# D-Amino acid metabolism - Aeromonas veronii TH0426
KEGG pathway avo00470
Organism: Aeromonas veronii TH0426 (Prokaryotes > Bacteria > other Gammaproteobacteria > Aeromonas)
Derived from the reference map by orthology, which does not show that the pathway is active here.
Class: Metabolism > Metabolism of other amino acids

Reactions:
  L-Arginine <=> D-Arginine (R00567, EC 5.1.1.10). Catalysed by amino-acid racemase: AMS64_05065; amino-acid racemase: AMS64_12735.
  L-Alanine <=> D-Alanine (R00401, EC 5.1.1.1). Catalysed by alanine racemase: alr (AMS64_05790).
  D-Alanine => D-Alanyl-D-alanine. ATP + 2 D-Alanine <=> ADP + Orthophosphate + D-Alanyl-D-alanine (R01150, EC 6.3.2.4). Catalysed by D-alanine-D-alanine ligase: AMS64_10985.
  L-Glutamine <=> D-Glutamine (R00579, EC 5.1.1.10). Catalysed by amino-acid racemase: AMS64_05065; amino-acid racemase: AMS64_12735.
  D-Glutamine => D-Glutamate. D-Glutamine + H2O <=> D-Glutamate + Ammonia (R01579, EC 3.5.1.2). Catalysed by glutaminase: AMS64_06025.
  D-Glutamate => UDP-N-acetylmuramoyl-L-alanyl-D-glutamate. ATP + UDP-N-acetylmuramoyl-L-alanine + D-Glutamate <=> ADP + Orthophosphate + UDP-N-acetylmuramoyl-L-alanyl-D-glutamate (R02783, EC 6.3.2.9). Catalysed by UDP-N-acetylmuramoylalanine--D-glutamate ligase: murD (AMS64_03240).
  L-Glutamate <=> D-Glutamate (R00260, EC 5.1.1.3). Catalysed by glutamate racemase: AMS64_00140.
  L-Serine <=> D-Serine (R00589, EC 5.1.1.10). Catalysed by amino-acid racemase: AMS64_05065; amino-acid racemase: AMS64_12735.
  D-Serine <=> Pyruvate. D-Serine <=> Pyruvate + Ammonia (R00221, EC 4.3.1.18). Catalysed by D-serine dehydratase: AMS64_12850.
  L-Ornithine <=> D-Ornithine (R00672, EC 5.1.1.10). Catalysed by amino-acid racemase: AMS64_05065; amino-acid racemase: AMS64_12735.
  D-Phenylalanine => Phenylpyruvate. D-Phenylalanine + H2O + Quinone <=> Phenylpyruvate + Ammonia + Hydroquinone (R01374, EC 1.4.5.1). Catalysed by D-amino-acid dehydrogenase: AMS64_10195.
  L-Cysteine <=> D-Cysteine (R00903, EC 5.1.1.10). Catalysed by amino-acid racemase: AMS64_05065; amino-acid racemase: AMS64_12735.
  LL-2,6-Diaminoheptanedioate <=> meso-2,6-Diaminoheptanedioate (R02735, EC 5.1.1.7). Catalysed by diaminopimelate epimerase: dapF (AMS64_02715).
  meso-2,6-Diaminoheptanedioate => L-Lysine. meso-2,6-Diaminoheptanedioate <=> L-Lysine + CO2 (R00451, EC 4.1.1.20). Catalysed by diaminopimelate decarboxylase: AMS64_02710, AMS64_13965.
  L-Lysine <=> D-Lysine (R00460, EC 5.1.1.10). Catalysed by amino-acid racemase: AMS64_05065; amino-acid racemase: AMS64_12735.
